Pyruvate metabolism in Arabidopsis thaliana
Subsystem of AraGEM (desmondlun/MOST), a genome-scale metabolic model of Arabidopsis thaliana. It holds 33 reactions and 57 genes.

1. malate oxidoreductase, putative (R00214_c), EC 1.1.1.38, 4.1.1.3
   (S)-Malate_c + NAD+ => Pyruvate_c + CO2_c + NADH  (cytosol)

2. phosphoenolpyruvate carboxylase, putative / PEP carboxylase, putative (PPC1) (R00345_c), EC 4.1.1.31
   Orthophosphate_c + Oxaloacetate_c <=> H2O_c + Phosphoenolpyruvate_c + CO2_c  (cytosol)
   Genes: PPC1 [AT1G53310] or PPC4 [AT1G68750] or PPC2 [AT2G42600] or PPC3 [AT3G14940]

3. aldehyde dehydrogenase, mitochondrial (ALDH3) (R00710_c), EC 1.2.1.5
   Acetaldehyde + NAD+ + H2O_c <=> Acetate_c + NADH + H+_c  (cytosol)

4. malate dehydrogenase, cytosolic, putative (R00342_c), EC 1.1.1.37
   (S)-Malate_c + NAD+ <=> Oxaloacetate_c + NADH + H+_c  (cytosol)
   Genes: c-NAD-MDH1 [AT1G04410] or mMDH1 [AT1G53240] or PMDH1 [AT2G22780] or mMDH2 [AT3G15020] or MDH [AT3G47520] or PMDH2 [AT5G09660] or c-NAD-MDH2 [AT5G43330] or c-NAD-MDH3 [AT5G56720] or AT5G58330

5. L-lactate dehydrogenase, putative (R00703_c), EC 1.1.1.27
   (S)-Lactate + NAD+ <=> Pyruvate_c + NADH + H+_c  (cytosol)
   Genes: AT4G17260

6. pyruvate carboxylase (R00344_c), EC 6.4.1.1
   ATP_c + Pyruvate_c + HCO3- => ADP_c + Orthophosphate_c + Oxaloacetate_c  (cytosol)

7. pyruvate kinase, putative (R00200_c), EC 2.7.1.40
   ADP_c + Phosphoenolpyruvate_c => ATP_c + Pyruvate_c  (cytosol)
   Genes: PKp3 [AT1G32440] or AT3G04050 or AT3G25960 or AT3G49160 or AT3G52990 or AT3G55650 or AT3G55810 or AT4G26390 or AT5G08570 or PKP-BETA1 [AT5G52920] or AT5G56350 or AT5G63680

8. phosphoenolpyruvate carboxykinase [ATP], putative / PEP carboxykinase, putative / PEPCK, putative (R00341_c), EC 4.1.1.49
   ATP_c + Oxaloacetate_c => ADP_c + Phosphoenolpyruvate_c + CO2_c  (cytosol)
   Genes: PCK1 [AT4G37870] or PCK2 [AT5G65690]

9. pyruvate kinase, putative (R02320_c), EC 2.7.1.40
   NDP + Phosphoenolpyruvate_c => Nucleoside triphosphate + Pyruvate_c  (cytosol)
   Genes: PKp3 [AT1G32440] or AT3G04050 or AT3G25960 or AT3G49160 or AT3G52990 or AT3G55650 or AT3G55810 or AT4G26390 or AT5G08570 or PKP-BETA1 [AT5G52920] or AT5G56350 or AT5G63680

10. acetyl-CoA carboxylase 1 (ACC1) (R00742_c), EC 6.4.1.2
   ATP_c + Acetyl-CoA + HCO3- => ADP_c + Orthophosphate_c + Malonyl-CoA  (cytosol)
   Genes: ACC1 [AT1G36160] or CAC3 [AT2G38040]

11. 2-isopropylmalate synthase, putative (R01213_c), EC 2.3.3.13
   Acetyl-CoA + 3-Methyl-2-oxobutanoic acid + H2O_c => (2S)-2-Isopropylmalate + CoA_c  (cytosol)
   Genes: MAML-4 [AT1G18500] or IMS1 [AT1G74040] or MAM1 [AT5G23010] or IMS2 [AT5G23020]

12. acetyl-CoA synthetase (acetate-CoA ligase), putative (R00236_c), EC 6.2.1.1
   Acetyl adenylate + CoA_c <=> AMP_c + Acetyl-CoA  (cytosol)
   Genes: ACS [AT5G36880]

13. acetyl-CoA C-acyltransferase, putative / 3-ketoacyl-CoA thiolase, putative (R00238_c), EC 2.3.1.16, 2.3.1.9
   2 Acetyl-CoA <=> CoA_c + Acetoacetyl-CoA  (cytosol)
   Genes: PKT4 [AT1G04710] or PKT3 [AT2G33150] or ACAT2 [AT5G48230] or KAT5 [AT5G48880]

14. hydroxyacylglutathione hydrolase, mitochondrial / glyoxalase II (GLX2-1) (R01736_c), EC 3.1.2.6
   (R)-S-Lactoylglutathione + H2O_c => Glutathione + (R)-Lactate  (cytosol)

15. lactoylglutathione lyase, putative / glyoxalase I, putative (R02530_c), EC 4.4.1.5
   (R)-S-Lactoylglutathione <=> Glutathione + Methylglyoxal  (cytosol)

16. malate oxidoreductase, putative (R00216_p), EC 1.1.1.38, 1.1.1.39, 4.1.1.3
   (S)-Malate_p + NADP+ => Pyruvate_p + CO2_p + NADPH  (plastid)
   Genes: NAD-ME2 [AT4G00570]

17. pyruvate phosphate dikinase family protein (R00206_p), EC 2.7.9.1
   ATP_p + Pyruvate_p + Orthophosphate_p => AMP + Phosphoenolpyruvate_p + Pyrophosphate_p  (plastid)
   Genes: PPDK [AT4G15530]

18. pyruvate kinase, putative (R00200_p), EC 2.7.1.40
   ADP_p + Phosphoenolpyruvate_p => ATP_p + Pyruvate_p  (plastid)
   Genes: PKp3 [AT1G32440] or AT3G04050 or AT3G25960 or AT3G49160 or AT3G52990 or AT3G55650 or AT3G55810 or AT4G26390 or AT5G08570 or PKP-BETA1 [AT5G52920] or AT5G56350 or AT5G63680

19. acetyl-CoA carboxylase 1 (ACC1) (R00742_p), EC 6.4.1.2
   ATP_p + Acetyl-CoA + HCO3- => ADP_p + Orthophosphate_p + Malonyl-CoA  (plastid)
   Genes: ACC1 [AT1G36160] or CAC3 [AT2G38040]

20. pyruvate dehydrogenase E1 component alpha subunit, chloroplast (R00209_p), EC 1.8.1.4, 2.3.1.12
   Pyruvate_p + CoA + NAD+ => Acetyl-CoA + CO2_p + NADH  (plastid)
   Genes: EMB3003 [AT1G34430] or mtLPD1 [AT1G48030] or AT1G54220 or AT3G13930 or LPD1 [AT3G16950] or mtLPD2 [AT3G17240] or LTA3 [AT3G52200] or AT4G16155

21. acetyl-CoA C-acyltransferase, putative / 3-ketoacyl-CoA thiolase, putative (R00238_p), EC 2.3.1.9
   2 Acetyl-CoA <=> CoA + Acetoacetyl-CoA  (plastid)
   Genes: ACAT2 [AT5G48230]

22. 2,3-biphosphoglycerate-independent phosphoglycerate mutase family protein / phosphoglyceromutase family protein (R00219_c), EC 4.1.1.-
   2-Hydroxyethylenedicarboxylate => Pyruvate_c + CO2_c  (cytosol)
   Genes: AT4G09520

23. acetyl-CoA C-acyltransferase, putative / 3-ketoacyl-CoA thiolase, putative (R00238_x), EC 2.3.1.9
   2 Acetyl-CoA <=> CoA_x + Acetoacetyl-CoA  (peroxisome)
   Genes: ACAT2 [AT5G48230]

24. acetyl-CoA synthetase (acetate-CoA ligase), putative (R00316_m), EC 6.2.1.1
   ATP_m + Acetate_m <=> Pyrophosphate_m + Acetyl adenylate  (mitochondrion)
   Genes: ACS [AT5G36880]

25. acetyl-CoA synthetase (acetate-CoA ligase), putative (R00236_m), EC 6.2.1.1
   Acetyl adenylate + CoA_m <=> AMP_m + Acetyl-CoA  (mitochondrion)
   Genes: ACS [AT5G36880]

26. acetyl-CoA C-acyltransferase, putative / 3-ketoacyl-CoA thiolase, putative (R00238_m), EC 2.3.1.9
   2 Acetyl-CoA <=> CoA_m + Acetoacetyl-CoA  (mitochondrion)
   Genes: ACAT2 [AT5G48230]

27. pyruvate dehydrogenase E1 component alpha subunit, mitochondrial, putative (R00209_m), EC 1.2.4.1, 1.8.1.4, 2.3.1.12
   Pyruvate_m + CoA_m + NAD+ => Acetyl-CoA + CO2_m + NADH  (mitochondrion)
   Genes: PDH-E1 ALPHA [AT1G01090] or IAR4 [AT1G24180] or PDH-E1 BETA [AT1G30120] or EMB3003 [AT1G34430] or mtLPD1 [AT1G48030] or AT1G54220 or E1 ALPHA [AT1G59900] or AT2G34590 or AT3G13930 or LPD1 [AT3G16950] or mtLPD2 [AT3G17240] or LTA3 [AT3G52200] or AT4G16155 or MAB1 [AT5G50850]

28. malate dehydrogenase [NAD], mitochondrial (R00342_m), EC 1.1.1.37
   (S)-Malate_m + NAD+ <=> Oxaloacetate_m + NADH + H+_m  (mitochondrion)
   Genes: c-NAD-MDH1 [AT1G04410] or mMDH1 [AT1G53240] or PMDH1 [AT2G22780] or mMDH2 [AT3G15020] or MDH [AT3G47520] or PMDH2 [AT5G09660] or c-NAD-MDH2 [AT5G43330] or c-NAD-MDH3 [AT5G56720] or AT5G58330

29. malate dehydrogenase [NADP], chloroplast, putative (R00343_m), EC 1.1.1.82
   (S)-Malate_m + NADP+ <=> Oxaloacetate_m + NADPH + H+_m  (mitochondrion) Closed in the default model.

30. malate dehydrogenase [NAD], chloroplast (MDH) (R00342_p), EC 1.1.1.37
   (S)-Malate_p + NAD+ <=> Oxaloacetate_p + NADH + H+_p  (plastid)
   Genes: c-NAD-MDH1 [AT1G04410] or mMDH1 [AT1G53240] or PMDH1 [AT2G22780] or mMDH2 [AT3G15020] or MDH [AT3G47520] or PMDH2 [AT5G09660] or c-NAD-MDH2 [AT5G43330] or c-NAD-MDH3 [AT5G56720] or AT5G58330

31. malate dehydrogenase [NADP], chloroplast, putative (R00343_p), EC 1.1.1.82
   (S)-Malate_p + NADP+ <=> Oxaloacetate_p + NADPH + H+_p  (plastid)

32. malate synthase, putative (R00472_x), EC 2.3.3.9
   Acetyl-CoA + H2O_x + Glyoxylate => (S)-Malate_x + CoA_x  (peroxisome)
   Genes: MLS [AT5G03860]

33. malate dehydrogenase, glyoxysomal, putative (R00342_x), EC 1.1.1.37
   (S)-Malate_x + NAD+_x <=> Oxaloacetate_x + NADH_x + H+_x  (peroxisome)
   Genes: c-NAD-MDH1 [AT1G04410] or mMDH1 [AT1G53240] or PMDH1 [AT2G22780] or mMDH2 [AT3G15020] or MDH [AT3G47520] or PMDH2 [AT5G09660] or c-NAD-MDH2 [AT5G43330] or c-NAD-MDH3 [AT5G56720] or AT5G58330